blankName (saracardoso/Metabolic_Models), a genome-scale metabolic model of Homo sapiens: subsystems with one or two reactions

Fatty acid desaturation (odd-chain)
- H+ + heptadecanoyl-CoA + NADPH + O2 => (10Z)-heptadecenoyl-CoA + 2 H2O + NADP+ in the cytosol. MAR02288 (EC 1.14.19.1), encoded by SCD or SCD5.
- H+ + heptadecanoyl-CoA + NADPH + O2 => 9-heptadecenoyl-CoA + 2 H2O + NADP+ in the cytosol. MAR02289 (EC 1.14.19.1), encoded by SCD or SCD5.

Lipoic acid metabolism
- H+ + lipoic acid + NADH <=> dihydrolipoate + NAD+ in the cytosol. MAR06397 (EC 1.8.1.4), encoded by DLD.

Beta oxidation of odd-chain fatty acids (peroxisomal)
- 10 CoA + 10 H2O + 10 NAD+ + 10 O2 + tricosanoyl-CoA => 10 acetyl-CoA + 10 H+ + 10 H2O2 + 10 NADH + propanoyl-CoA in the peroxisome. MAR03056, no gene assigned. PMID 16756494. Closed in the default model.

Urea cycle
- 2 ATP + CO2 + H2O + NH4+ => 2 ADP + carbamoyl-phosphate + 3 H+ + Pi in the mitochondria. Carbon-Dioxide:Ammonia Ligase (ADP-Forming, Carbamate-Phosphorylating) (EC 6.3.4.16), encoded by CPS1. PMID 15897806, 175068, 2893372, 3886433, 4347313, 7248316. Closed in the default model.
- 4-aminobutanal <=> 1-pyrroline + H2O in the cytosol. RE0691C, no gene assigned. PMID 10047787, 7040832.

Vitamin C metabolism
- monodehydroascorbate => dehydroascorbic acid + H+ in the cytosol. RE2898C (EC 1.1.1.188), no gene assigned. PMID 11160563.

Vitamin B2 metabolism
- FAD + H2O => AMP + 2 H+ + FMN in the extracellular. FAD Diphosphatase, encoded by ENPP1. Closed in the default model.

CoA catabolism
- H2O + CoA => Pi + dephospho-CoA in the extracellular. Lysosomal Acid Phosphorylase (CoA), no gene assigned. Closed in the default model.

Hippurate metabolism
- ATP + CoA + benzoate => AMP + PPi + Benzoyl Coenzyme A in the mitochondria. Benzoyl Coenzyme A Formation, no gene assigned. PMID 20849615, 23342949. Closed in the default model.
- glycine + Benzoyl Coenzyme A => CoA + H+ + hippurate in the mitochondria. Hippurate (Benzoylglycinate) Formation, no gene assigned. PMID 20849615, 23342949. Closed in the default model.